Inorganic Ion Transport and Metabolism in an organism or community that the file does not name
Subsystem of 1252_or_mb1_mdr_rdr_dp_mb2_lib_bz_fix (JorgeAEP/JorgeEspejel_MasterThesis), a genome-scale metabolic model of an organism or community that the file does not name. It holds 46 reactions and 54 genes.
The model file names no subsystems; reactions are grouped by the subsystem or pathway that their identifiers have in BiGG, VMH, KEGG or MetaCyc, so a group may be only a fragment of its pathway.

reaction | equation | compartment | EC | gene rule | PMID
AGt3: Silver transport out via proton antiport | Silver [cytosol] + H+ [extracellular space] -> Silver [extracellular space] + H+ [cytosol] | several | - | JKJOLH_01134 or (JKJOLH_01134 and JKJOLH_02529) or (JKJOLH_01132 and JKJOLH_01133 and JKJOLH_01135 and JKJOLH_01136) | -
ASR: Arsenate reductase | Arsenate + 2 Reduced glutathione + H+ -> Arsenite + Oxidized glutathione + H2O | cytosol | 1.20.4.1 | JKJOLH_01207 or JKJOLH_01446 | -
CAt6pp: Calcium / sodium antiporter (1:1) | Calcium [cytosol] + Sodium [periplasm] <-> Calcium [periplasm] + Sodium [cytosol] | several | - | JKJOLH_02955 | -
CLt3_2pp: Chloride transport out via proton antiport (2:1) (periplasm) | 2 Chloride [cytosol] + H+ [periplasm] -> 2 Chloride [periplasm] + H+ [cytosol] | several | - | - | -
COBALT2t3pp: Cobalt (Co+2) transport out via proton antiport (periplasm) | Co2+ [cytosol] + H+ [periplasm] -> Co2+ [periplasm] + H+ [cytosol] | several | - | JKJOLH_02631 or JKJOLH_03154 | -
CU2abcpp: Copper (Cu+2) ABC transporter (periplasm) | ATP [cytosol] + Copper [cytosol] + H2O [cytosol] -> ADP [cytosol] + Copper [periplasm] + H+ [cytosol] + Phosphate [cytosol] | several | 3.6.3.4 | JKJOLH_04024 | -
FDMO: FMNH2-dependent monooxygenase | Reduced FMN + Isethionic acid + O2 -> FMN + Glycolaldehyde + H+ + H2O + Sulfite | cytosol | 1.14.14.5 | JKJOLH_03998 | -
FDMO4: FMNH2-dependent monooxygenase (butanesulfonate) | Butanesulfonate + Reduced FMN + O2 -> Butanal + FMN + H+ + H2O + Sulfite | cytosol | 1.14.14.5 | - | -
FE3DCITabcpp: Iron transport from ferric-dicitrate via ABC system (periplasm) | ATP [cytosol] + Fe(III)dicitrate [periplasm] + H2O [cytosol] -> ADP [cytosol] + 2 Citrate [cytosol] + Iron (Fe3+) [cytosol] + H+ [cytosol] + Phosphate [cytosol] | several | - | JKJOLH_00911 or JKJOLH_01676 | -
FEENTERabcpp: Fe-enterobactin transport via ABC system (periplasm) | ATP [cytosol] + Fe-enterobactin [periplasm] + H2O [cytosol] -> ADP [cytosol] + Fe-enterobactin [cytosol] + H+ [cytosol] + Phosphate [cytosol] | several | 3.6.3.34 | - | -
FEENTERR4: Fe-enterobactin reduction via nadph | 2 Fe-enterobactin + NADPH -> 2 Enterochelin + 2 Fe2+ + H+ + NADP+ | cytosol | - | - | -
FE2t3pp: Iron (Fe+2) transport out via proton antiport (periplasm) | Fe2+ [cytosol] + H+ [periplasm] -> Fe2+ [periplasm] + H+ [cytosol] | several | - | JKJOLH_03154 | -
FE2abcpp: Iron (II) transport via ABC system (periplasm) | ATP [cytosol] + Fe2+ [periplasm] + H2O [cytosol] -> ADP [cytosol] + Fe2+ [cytosol] + H+ [cytosol] + Phosphate [cytosol] | several | - | JKJOLH_02929 | -
FEROpp: Ferroxidase | 4 Fe2+ + 4 H+ + O2 -> 4 Iron (Fe3+) + 2 H2O | periplasm | 1.16.3.1 | JKJOLH_01142 or JKJOLH_01441 or JKJOLH_04012 | -
FE3abcpp: Iron (III) transport via ABC system (periplasm to cytoplasm) | ATP [cytosol] + Iron (Fe3+) [periplasm] + H2O [cytosol] -> ADP [cytosol] + Iron (Fe3+) [cytosol] + H+ [cytosol] + Phosphate [cytosol] | several | 3.6.3.30 | JKJOLH_03484 | -
FEENTERtex: Enterochelin transport (secretion periplasm) | Enterochelin [periplasm] + H+ [periplasm] -> Enterochelin [extracellular space] + H+ [cytosol] | several | - | JKJOLH_01998 | -
H2SO: Hydrogen sulfide oxidation | Hydrogen sulfide + 2 O2 -> 2 H+ + Sulfate | cytosol | - | none (spontaneous) | -
HG2t3pp: Mercury (Hg+2) transport out via proton antiport (periplasm) | H+ [periplasm] + Mercury charged 2 [cytosol] -> H+ [cytosol] + Mercury charged 2 [periplasm] | several | - | JKJOLH_03154 | -
MG2tpp: Magnesium (+2) transport in via diffusion | Magnesium [periplasm] -> Magnesium [cytosol] | several | - | JKJOLH_03615 | -
MG2uabcpp: Magnesium (Mg+2) ABC transporter (ubtake, periplasm) | ATP [cytosol] + H2O [cytosol] + Magnesium [periplasm] -> ADP [cytosol] + H+ [cytosol] + Magnesium [cytosol] + Phosphate [cytosol] | several | 3.6.3.2 | JKJOLH_01174 | -
MN2t3pp: Manganese (Mn+2) transport out via proton antiport (periplasm) | H+ [periplasm] + Manganese [cytosol] -> H+ [cytosol] + Manganese [periplasm] | several | - | JKJOLH_02631 or JKJOLH_03154 | -
MOBDabcpp: Molybdate transport via ABC system (periplasm) | ATP [cytosol] + H2O [cytosol] + Molybdate [periplasm] -> ADP [cytosol] + H+ [cytosol] + Molybdate [cytosol] + Phosphate [cytosol] | several | 3.6.3.29 | (JKJOLH_02304 and JKJOLH_02305) or (JKJOLH_02304 and JKJOLH_02305 and JKJOLH_02306) | -
NAt3_2pp: Sodium proton antiporter (H:NA is 2) (periplasm) | 2 H+ [periplasm] + Sodium [cytosol] -> 2 H+ [cytosol] + Sodium [periplasm] | several | - | JKJOLH_01107 | -
NAt3pp: Sodium transport out via proton antiport (cytoplasm to periplasm) | H+ [periplasm] + Sodium [cytosol] -> H+ [cytosol] + Sodium [periplasm] | several | - | JKJOLH_03043 | -
NH4tpp: Ammonia reversible transport (periplasm) | Ammonium [periplasm] <-> Ammonium [cytosol] | several | - | JKJOLH_00163 (can also be spontaneous) | -
NO2t2rpp: Nitrite transport in via proton symport, reversible (periplasm) | H+ [periplasm] + Nitrite [periplasm] -> H+ [cytosol] + Nitrite [cytosol] | several | - | JKJOLH_01345 or JKJOLH_02175 | -
O2tpp: O2 transport via diffusion (periplasm) | O2 [periplasm] <-> O2 [cytosol] | several | - | none (spontaneous) | -
PIt2rpp: Phosphate reversible transport via symport (periplasm) | H+ [periplasm] + Phosphate [periplasm] -> H+ [cytosol] + Phosphate [cytosol] | several | - | JKJOLH_01447 | -
PIuabcpp: Phosphate transport via ABC system (uptake, periplasm) | ATP [cytosol] + H2O [cytosol] + Phosphate [periplasm] -> ADP [cytosol] + H+ [cytosol] + 2 Phosphate [cytosol] | several | 3.6.3.27 | JKJOLH_02678 | -
SALCHS4FEabcpp: Salmochelin S4 Fe III transport via ABC system periplasm | ATP [cytosol] + H2O [cytosol] + Salmochelin-S4-Fe-III [periplasm] -> ADP [cytosol] + H+ [cytosol] + Phosphate [cytosol] + Salmochelin-S4-Fe-III [cytosol] | several | - | - | -
SALCHS4FER2: Salmochelin S4 Fe III reduction Fe III unloading | Reduced FMN + 2 Salmochelin-S4-Fe-III -> 2 Fe2+ + FMN + 2 H+ + 2 Salmochelin-S4 | cytosol | - | - | -
SALCHS4tex: Salmochelin S4 transport secretion periplasm | H+ [periplasm] + Salmochelin-S4 [periplasm] -> H+ [cytosol] + Salmochelin-S4 [extracellular space] | several | - | - | -
SELTt: Selenite transport via diffusion, cytosol | Selenite [extracellular space] <-> Selenite [cytosol] | several | - | - | -
SELabcpp: Selenatenate transport via ABC system (periplasm) | ATP [cytosol] + H2O [cytosol] + Selenate [periplasm] -> ADP [cytosol] + H+ [cytosol] + Phosphate [cytosol] + Selenate [cytosol] | several | - | JKJOLH_02398 | -
SELR: Selenate reductase | Menaquinol 8 + Selenate -> H2O + Menaquinone 8 + Selenite | cytosol | - | JKJOLH_03181 | -
SULabcpp: Sulfate transport via ABC system (periplasm) | ATP [cytosol] + H2O [cytosol] + Sulfate [periplasm] -> ADP [cytosol] + H+ [cytosol] + Phosphate [cytosol] + Sulfate [cytosol] | several | 3.6.3.25 | (JKJOLH_02304 and JKJOLH_02305) or (JKJOLH_02304 and JKJOLH_02305 and JKJOLH_02306) | -
CD2t3pp: Cadmium (Cd+2) transport out via proton antiport (periplasm) | Cadmium [cytosol] + H+ [periplasm] -> Cadmium [periplasm] + H+ [cytosol] | several | - | JKJOLH_02631 or JKJOLH_03154 | -
CD2tpp: Cadmium (+2) transport in via permease (no H+) | Cadmium [periplasm] -> Cadmium [cytosol] | several | - | - | -
Kabcpp: Potassium ABC transporter (periplasm) | ATP [cytosol] + H2O [cytosol] + Potassium [periplasm] -> ADP [cytosol] + H+ [cytosol] + Potassium [cytosol] + Phosphate [cytosol] | several | 3.6.3.10, 3.6.3.12 | JKJOLH_03039 or (JKJOLH_03036 and JKJOLH_03037) or (JKJOLH_03036 and JKJOLH_03037 and JKJOLH_03038) | -
Kt3pp: Potassium transport out via proton antiport (periplasm) | H+ [periplasm] + Potassium [cytosol] -> H+ [cytosol] + Potassium [periplasm] | several | - | JKJOLH_01966 or JKJOLH_02083 or (JKJOLH_00734 and JKJOLH_00735 and JKJOLH_00736 and JKJOLH_00737 and JKJOLH_00738 and JKJOLH_00739) | -
Kt2pp: Potassium transport in via proton symport (periplasm) | H+ [periplasm] + Potassium [periplasm] -> H+ [cytosol] + Potassium [cytosol] | several | - | JKJOLH_01064 or JKJOLH_01108 | -
NI2t3pp: Nickle (Ni+2) transport out via proton antiport (periplasm) | H+ [periplasm] + Nickel [cytosol] -> H+ [cytosol] + Nickel [periplasm] | several | - | JKJOLH_02631 or JKJOLH_03154 | -
NI2uabcpp: Nickel transport via ABC system (uptake, periplasm) | ATP [cytosol] + H2O [cytosol] + Nickel [periplasm] -> ADP [cytosol] + H+ [cytosol] + Nickel [cytosol] + Phosphate [cytosol] | several | 3.6.3.24 | JKJOLH_01072 or JKJOLH_02554 | -
ZN2abcpp: Zinc (Zn+2) ABC transporter, efflux (periplasm) | ATP [cytosol] + H2O [cytosol] + Zinc [cytosol] -> ADP [cytosol] + H+ [cytosol] + Phosphate [cytosol] + Zinc [periplasm] | several | 3.6.3.5 | JKJOLH_01171 | -
ZNabcpp: Zinc (Zn+2) transport via ABC system (periplasm) | ATP [cytosol] + H2O [cytosol] + Zinc [periplasm] -> ADP [cytosol] + H+ [cytosol] + Phosphate [cytosol] + Zinc [cytosol] | several | 3.6.3.5 | JKJOLH_00831 or JKJOLH_02888 | -
ZN2t3pp: Zinc (Zn+2) transport out via proton antiport (periplasm) | H+ [periplasm] + Zinc [cytosol] -> H+ [cytosol] + Zinc [periplasm] | several | - | JKJOLH_02631 or JKJOLH_03154 | -

Genes: JKJOLH_01134, JKJOLH_02529, JKJOLH_01132, JKJOLH_01133, JKJOLH_01135, JKJOLH_01136, JKJOLH_01207, JKJOLH_01446, JKJOLH_02955, JKJOLH_02631, JKJOLH_03154, JKJOLH_04024, JKJOLH_03998, JKJOLH_02929, JKJOLH_00911, JKJOLH_01676, JKJOLH_03484, JKJOLH_01998, JKJOLH_01142, JKJOLH_01441, JKJOLH_04012, JKJOLH_03039, JKJOLH_03036, JKJOLH_03037, JKJOLH_03038, JKJOLH_01064, JKJOLH_01108, JKJOLH_01966, JKJOLH_02083, JKJOLH_00734, JKJOLH_00735, JKJOLH_00736, JKJOLH_00737, JKJOLH_00738, JKJOLH_00739, JKJOLH_03615, JKJOLH_01174, JKJOLH_02304, JKJOLH_02305, JKJOLH_02306, JKJOLH_01107, JKJOLH_03043, JKJOLH_00163, JKJOLH_01072, JKJOLH_02554, JKJOLH_01345, JKJOLH_02175, JKJOLH_01447, JKJOLH_02678, JKJOLH_03181, JKJOLH_02398, JKJOLH_01171, JKJOLH_00831, JKJOLH_02888